Sulfoquinovose metabolism - Prochlorococcus marinus MIT 9515
KEGG pathway pmc00566
Organism: Prochlorococcus marinus MIT 9515 (Prokaryotes > Bacteria > Cyanobacteriota > Prochlorococcus)
The steps and any description are KEGG's general ones. This genome's genes are matched to them by orthology.

Sulfoquinovosyldiacylglycerol (SQDG) biosynthesis, glucose-1P => SQDG (module M01048, complete in this genome):
1. D-Glucose 1-phosphate => UDP-glucose. UTP + D-Glucose 1-phosphate <=> Diphosphate + UDP-glucose (R00289, EC 2.7.7.9). Catalysed by UTP---glucose-1-phosphate uridylyltransferase: P9515_01801.
2. UDP-glucose => UDP-6-sulfoquinovose. UDP-glucose + Sulfite <=> UDP-6-sulfoquinovose + H2O (R05775, EC 3.13.1.1). Catalysed by UDP-sulfoquinovose synthase: sqdB (P9515_18551).
3. UDP-6-sulfoquinovose + 1,2-Diacyl-sn-glycerol => Sulfoquinovosyldiacylglycerol. UDP-6-sulfoquinovose + 1,2-Diacyl-sn-glycerol <=> Sulfoquinovosyldiacylglycerol + UDP (R06867). Catalysed by sulfoquinovosyltransferase: P9515_18561.

Modules complete in this genome:
Sulfoquinovosyldiacylglycerol (SQDG) biosynthesis, glucose-1P => SQDG (M01048)
